One subsystem of EMBL GEMs Clostridium tyrobutyricum KCTC 5387, a genome-scale metabolic model of Clostridium tyrobutyricum KCTC 5387: 5 reactions and 5 genes.
The model file names no subsystems; reactions are grouped by the subsystem or pathway that their identifiers have in BiGG, VMH, KEGG or MetaCyc, so a group may be only a fragment of its pathway.

1. Allantoinase, EC 3.5.2.5
   Allantoin + H2O -> Allantoate + H+  (cytosol)
   Genes: hydA [WP_017895507_1]

2. Nitrate reductase (Ubiquinol-8)
   Ubiquinol-8 [cytosol] + Nitrate [periplasm] -> Ubiquinone-8 [cytosol] + H2O [periplasm] + Nitrite [periplasm]

3. Nitric oxide reductase (rubredoxin)
   2 H+ + 2 Nitric oxide + 2 Rubredoxin reduced -> H2O + Nitrous oxide + 2 Rubredoxin oxidized  (cytosol)
   Genes: (CTK_RS10780 [WP_017752565_1] and rd [WP_017752839_1]) or (CTK_RS10780 [WP_017752565_1] and CTK_RS13570 [WP_017753262_1])

4. Nitrous oxide reductase (nadh), EC 1.7.99.6
   H+ + Nitrous oxide + NADH -> H2O + NAD+ + Nitrogen  (cytosol)
   Genes: hcp [WP_017753032_1]

5. Ureidoglycolate hydrolase, EC 3.5.3.19
   2 H+ + H2O + (-)-Ureidoglycolate -> CO2 + Glyoxylate + 2 Ammonium  (cytosol)

Genes: hydA, hcp, CTK_RS10780, rd, CTK_RS13570

Subsystem: Nitrogen metabolism